A KEGG organism pathway
Organism: Staphylococcus aureus subsp. aureus TW20 (MRSA) (Prokaryotes > Bacteria > Bacilli > Staphylococcus) (part 1 of 6)
Derived from the reference map by orthology, which does not show that the pathway is active here.

[Reaction sequence 1]
1) Acetyl-[acyl-carrier protein] + Malonyl-[acyl-carrier protein] <=> Acetoacetyl-[acp]. Acetyl-[acyl-carrier protein] + Malonyl-[acyl-carrier protein] <=> Acetoacetyl-[acp] + CO2 + Acyl-carrier protein (R04355, EC 2.3.1.179). Catalysed by 3-oxoacyl-[acyl-carrier-protein] synthase II: fabF (SATW20_09830).
2) Acetoacetyl-[acp] <=> (3R)-3-Hydroxybutanoyl-[acyl-carrier protein]. (3R)-3-Hydroxybutanoyl-[acyl-carrier protein] + NADP+ <=> Acetoacetyl-[acp] + NADPH + H+ (R04533, EC 1.1.1.100). Catalysed by 3-oxoacyl-[acyl-carrier protein] reductase: fabG (SATW20_12250), SATW20_12740.
3) (3R)-3-Hydroxybutanoyl-[acyl-carrier protein] <=> But-2-enoyl-[acyl-carrier protein]. (3R)-3-Hydroxybutanoyl-[acyl-carrier protein] <=> But-2-enoyl-[acyl-carrier protein] + H2O (R04428, EC 4.2.1.59). Catalysed by 3-hydroxyacyl-[acyl-carrier-protein] dehydratase: fabZ (SATW20_22370).
4) But-2-enoyl-[acyl-carrier protein] <=> Butyryl-[acp]. Butyryl-[acp] + NAD+ <=> But-2-enoyl-[acyl-carrier protein] + NADH + H+ (R04429, EC 1.3.1.9). Catalysed by enoyl-[acyl-carrier protein] reductase I: fabI (SATW20_10080). Alternatively: Butyryl-[acp] + NADP+ <=> But-2-enoyl-[acyl-carrier protein] + NADPH + H+ (R04430, EC 1.3.1.10). Catalysed by enoyl-[acyl-carrier protein] reductase I: fabI.
5) Butyryl-[acp] + Malonyl-[acyl-carrier protein] <=> 3-Oxohexanoyl-[acp]. Butyryl-[acp] + Malonyl-[acyl-carrier protein] <=> 3-Oxohexanoyl-[acp] + CO2 + Acyl-carrier protein (R04952, EC 2.3.1.179). Catalysed by 3-oxoacyl-[acyl-carrier-protein] synthase II: fabF.
6) 3-Oxohexanoyl-[acp] <=> (3R)-3-Hydroxyhexanoyl-[acyl-carrier protein]. (3R)-3-Hydroxyhexanoyl-[acyl-carrier protein] + NADP+ <=> 3-Oxohexanoyl-[acp] + NADPH + H+ (R04953, EC 1.1.1.100). Catalysed by 3-oxoacyl-[acyl-carrier protein] reductase: fabG, SATW20_12740.
7) (3R)-3-Hydroxyhexanoyl-[acyl-carrier protein] <=> trans-Hex-2-enoyl-[acp]. (3R)-3-Hydroxyhexanoyl-[acyl-carrier protein] <=> trans-Hex-2-enoyl-[acp] + H2O (R04954, EC 4.2.1.59). Catalysed by 3-hydroxyacyl-[acyl-carrier-protein] dehydratase: fabZ.
8) trans-Hex-2-enoyl-[acp] <=> Hexanoyl-[acp]. Hexanoyl-[acp] + NAD+ <=> trans-Hex-2-enoyl-[acp] + NADH + H+ (R04955, EC 1.3.1.9). Catalysed by enoyl-[acyl-carrier protein] reductase I: fabI. Alternatively: Hexanoyl-[acp] + NADP+ <=> trans-Hex-2-enoyl-[acp] + NADPH + H+ (R04956, EC 1.3.1.10). Catalysed by enoyl-[acyl-carrier protein] reductase I: fabI.
9) Hexanoyl-[acp] + Malonyl-[acyl-carrier protein] <=> 3-Oxooctanoyl-[acp]. Hexanoyl-[acp] + Malonyl-[acyl-carrier protein] <=> 3-Oxooctanoyl-[acp] + CO2 + Acyl-carrier protein (R04957, EC 2.3.1.179). Catalysed by 3-oxoacyl-[acyl-carrier-protein] synthase II: fabF.
10) 3-Oxooctanoyl-[acp] <=> (3R)-3-Hydroxyoctanoyl-[acyl-carrier protein]. (3R)-3-Hydroxyoctanoyl-[acyl-carrier protein] + NADP+ <=> 3-Oxooctanoyl-[acp] + NADPH + H+ (R04536, EC 1.1.1.100). Catalysed by 3-oxoacyl-[acyl-carrier protein] reductase: fabG, SATW20_12740.
11) (3R)-3-Hydroxyoctanoyl-[acyl-carrier protein] <=> trans-Oct-2-enoyl-[acp]. (3R)-3-Hydroxyoctanoyl-[acyl-carrier protein] <=> trans-Oct-2-enoyl-[acp] + H2O (R04537, EC 4.2.1.59). Catalysed by 3-hydroxyacyl-[acyl-carrier-protein] dehydratase: fabZ.
12) trans-Oct-2-enoyl-[acp] <=> Octanoyl-[acp]. Octanoyl-[acp] + NAD+ <=> trans-Oct-2-enoyl-[acp] + NADH + H+ (R04958, EC 1.3.1.9). Catalysed by enoyl-[acyl-carrier protein] reductase I: fabI. Alternatively: Octanoyl-[acp] + NADP+ <=> trans-Oct-2-enoyl-[acp] + NADPH + H+ (R04959, EC 1.3.1.10). Catalysed by enoyl-[acyl-carrier protein] reductase I: fabI.
13) Octanoyl-[acp] + Malonyl-[acyl-carrier protein] <=> 3-Oxodecanoyl-[acp]. Octanoyl-[acp] + Malonyl-[acyl-carrier protein] <=> 3-Oxodecanoyl-[acp] + CO2 + Acyl-carrier protein (R04960, EC 2.3.1.179). Catalysed by 3-oxoacyl-[acyl-carrier-protein] synthase II: fabF.
14) 3-Oxodecanoyl-[acp] <=> (3R)-3-Hydroxydecanoyl-[acyl-carrier protein]. (3R)-3-Hydroxydecanoyl-[acyl-carrier protein] + NADP+ <=> 3-Oxodecanoyl-[acp] + NADPH (R04534, EC 1.1.1.100). Catalysed by 3-oxoacyl-[acyl-carrier protein] reductase: fabG, SATW20_12740.
15) (3R)-3-Hydroxydecanoyl-[acyl-carrier protein] <=> trans-Dec-2-enoyl-[acp]. (3R)-3-Hydroxydecanoyl-[acyl-carrier protein] <=> trans-Dec-2-enoyl-[acp] + H2O (R04535, EC 4.2.1.59). Catalysed by 3-hydroxyacyl-[acyl-carrier-protein] dehydratase: fabZ.
16) trans-Dec-2-enoyl-[acp] <=> Decanoyl-[acp]. Decanoyl-[acp] + NAD+ <=> trans-Dec-2-enoyl-[acp] + NADH + H+ (R04961, EC 1.3.1.9). Catalysed by enoyl-[acyl-carrier protein] reductase I: fabI. Alternatively: Decanoyl-[acp] + NADP+ <=> trans-Dec-2-enoyl-[acp] + NADPH + H+ (R04962, EC 1.3.1.10). Catalysed by enoyl-[acyl-carrier protein] reductase I: fabI.
17) Decanoyl-[acp] + Malonyl-[acyl-carrier protein] <=> 3-Oxododecanoyl-[acp]. Decanoyl-[acp] + Malonyl-[acyl-carrier protein] <=> 3-Oxododecanoyl-[acp] + CO2 + Acyl-carrier protein (R04963, EC 2.3.1.179). Catalysed by 3-oxoacyl-[acyl-carrier-protein] synthase II: fabF.
18) 3-Oxododecanoyl-[acp] <=> (3R)-3-Hydroxydodecanoyl-[acyl-carrier protein]. (3R)-3-Hydroxydodecanoyl-[acyl-carrier protein] + NADP+ <=> 3-Oxododecanoyl-[acp] + NADPH + H+ (R04964, EC 1.1.1.100). Catalysed by 3-oxoacyl-[acyl-carrier protein] reductase: fabG, SATW20_12740.
19) (3R)-3-Hydroxydodecanoyl-[acyl-carrier protein] <=> trans-Dodec-2-enoyl-[acp]. (3R)-3-Hydroxydodecanoyl-[acyl-carrier protein] <=> trans-Dodec-2-enoyl-[acp] + H2O (R04965, EC 4.2.1.59). Catalysed by 3-hydroxyacyl-[acyl-carrier-protein] dehydratase: fabZ.
20) trans-Dodec-2-enoyl-[acp] <=> Dodecanoyl-[acyl-carrier protein]. Dodecanoyl-[acyl-carrier protein] + NAD+ <=> trans-Dodec-2-enoyl-[acp] + NADH + H+ (R04724, EC 1.3.1.9). Catalysed by enoyl-[acyl-carrier protein] reductase I: fabI. Alternatively: Dodecanoyl-[acyl-carrier protein] + NADP+ <=> trans-Dodec-2-enoyl-[acp] + NADPH + H+ (R04725, EC 1.3.1.10). Catalysed by enoyl-[acyl-carrier protein] reductase I: fabI.
21) Dodecanoyl-[acyl-carrier protein] + Malonyl-[acyl-carrier protein] <=> 3-Oxotetradecanoyl-[acp]. Dodecanoyl-[acyl-carrier protein] + Malonyl-[acyl-carrier protein] <=> 3-Oxotetradecanoyl-[acp] + CO2 + Acyl-carrier protein (R04726, EC 2.3.1.179). Catalysed by 3-oxoacyl-[acyl-carrier-protein] synthase II: fabF.
22) 3-Oxotetradecanoyl-[acp] <=> (3R)-3-Hydroxytetradecanoyl-[acyl-carrier protein]. (3R)-3-Hydroxytetradecanoyl-[acyl-carrier protein] + NADP+ <=> 3-Oxotetradecanoyl-[acp] + NADPH + H+ (R04566, EC 1.1.1.100). Catalysed by 3-oxoacyl-[acyl-carrier protein] reductase: fabG, SATW20_12740.
23) (3R)-3-Hydroxytetradecanoyl-[acyl-carrier protein] <=> trans-Tetradec-2-enoyl-[acp]. (3R)-3-Hydroxytetradecanoyl-[acyl-carrier protein] <=> trans-Tetradec-2-enoyl-[acp] + H2O (R04568, EC 4.2.1.59). Catalysed by 3-hydroxyacyl-[acyl-carrier-protein] dehydratase: fabZ.
24) trans-Tetradec-2-enoyl-[acp] <=> Tetradecanoyl-[acp]. Tetradecanoyl-[acp] + NAD+ <=> trans-Tetradec-2-enoyl-[acp] + NADH + H+ (R04966, EC 1.3.1.9). Catalysed by enoyl-[acyl-carrier protein] reductase I: fabI. Alternatively: Tetradecanoyl-[acp] + NADP+ <=> trans-Tetradec-2-enoyl-[acp] + NADPH + H+ (R04967, EC 1.3.1.10). Catalysed by enoyl-[acyl-carrier protein] reductase I: fabI.
25) Tetradecanoyl-[acp] + Malonyl-[acyl-carrier protein] <=> 3-Oxohexadecanoyl-[acp]. Tetradecanoyl-[acp] + Malonyl-[acyl-carrier protein] <=> 3-Oxohexadecanoyl-[acp] + CO2 + Acyl-carrier protein (R04968, EC 2.3.1.179). Catalysed by 3-oxoacyl-[acyl-carrier-protein] synthase II: fabF.
26) 3-Oxohexadecanoyl-[acp] <=> (3R)-3-Hydroxypalmitoyl-[acyl-carrier protein]. (3R)-3-Hydroxypalmitoyl-[acyl-carrier protein] + NADP+ <=> 3-Oxohexadecanoyl-[acp] + NADPH + H+ (R04543, EC 1.1.1.100). Catalysed by 3-oxoacyl-[acyl-carrier protein] reductase: fabG, SATW20_12740.
27) (3R)-3-Hydroxypalmitoyl-[acyl-carrier protein] <=> trans-Hexadec-2-enoyl-[acp]. (3R)-3-Hydroxypalmitoyl-[acyl-carrier protein] <=> trans-Hexadec-2-enoyl-[acp] + H2O (R04544, EC 4.2.1.59). Catalysed by 3-hydroxyacyl-[acyl-carrier-protein] dehydratase: fabZ.
28) trans-Hexadec-2-enoyl-[acp] <=> Hexadecanoyl-[acp]. Hexadecanoyl-[acp] + NAD+ <=> trans-Hexadec-2-enoyl-[acp] + NADH + H+ (R04969, EC 1.3.1.9). Catalysed by enoyl-[acyl-carrier protein] reductase I: fabI. Alternatively: Hexadecanoyl-[acp] + NADP+ <=> trans-Hexadec-2-enoyl-[acp] + NADPH + H+ (R04970, EC 1.3.1.10). Catalysed by enoyl-[acyl-carrier protein] reductase I: fabI.

[Reaction sequence 2]
1) Acetyl-CoA + Oxaloacetate <=> Citrate. Citrate + CoA <=> Acetyl-CoA + H2O + Oxaloacetate (R00351, EC 2.3.3.5). Catalysed by 2-methylcitrate synthase: citZ (SATW20_16850).
2) Citrate <=> Isocitrate. Citrate <=> cis-Aconitate + H2O (R01325, EC 4.2.1.3). Catalysed by aconitate hydratase A / 2-methylisocitrate dehydratase: citB (SATW20_13510). Then: Isocitrate <=> cis-Aconitate + H2O (R01900, EC 4.2.1.3). Catalysed by aconitate hydratase A / 2-methylisocitrate dehydratase: citB. Alternatively: Citrate <=> Isocitrate (R01324, EC 4.2.1.3). Catalysed by aconitate hydratase A / 2-methylisocitrate dehydratase: citB.
3) Isocitrate <=> 2-Oxoglutarate. Isocitrate + NADP+ <=> Oxalosuccinate + NADPH + H+ (R01899, EC 1.1.1.42). Catalysed by isocitrate dehydrogenase: citC (SATW20_16840). Then: Oxalosuccinate <=> 2-Oxoglutarate + CO2 (R00268, EC 1.1.1.42). Catalysed by isocitrate dehydrogenase: citC. Alternatively: Isocitrate + NADP+ <=> 2-Oxoglutarate + CO2 + NADPH + H+ (R00267, EC 1.1.1.42). Catalysed by isocitrate dehydrogenase: citC.
4) 2-Oxoglutarate + Enzyme N6-(lipoyl)lysine => [Dihydrolipoyllysine-residue succinyltransferase] S-succinyldihydrolipoyllysine. 2-Oxoglutarate + Thiamin diphosphate <=> 3-Carboxy-1-hydroxypropyl-ThPP + CO2 (R00621, EC 1.2.4.2). Catalysed by 2-oxoglutarate dehydrogenase E1 component: odhA (SATW20_14140). Then: 3-Carboxy-1-hydroxypropyl-ThPP + Enzyme N6-(lipoyl)lysine <=> [Dihydrolipoyllysine-residue succinyltransferase] S-succinyldihydrolipoyllysine + Thiamin diphosphate (R03316, EC 1.2.4.2). Catalysed by 2-oxoglutarate dehydrogenase E1 component: odhA. Alternatively: 2-Oxoglutarate + Enzyme N6-(lipoyl)lysine <=> [Dihydrolipoyllysine-residue succinyltransferase] S-succinyldihydrolipoyllysine + CO2 (R01700, EC 1.2.4.2). Catalysed by 2-oxoglutarate dehydrogenase E1 component: odhA.
5) [Dihydrolipoyllysine-residue succinyltransferase] S-succinyldihydrolipoyllysine => Succinyl-CoA + Enzyme N6-(dihydrolipoyl)lysine. Succinyl-CoA + Enzyme N6-(dihydrolipoyl)lysine <=> CoA + [Dihydrolipoyllysine-residue succinyltransferase] S-succinyldihydrolipoyllysine (R02570, EC 2.3.1.61). Catalysed by 2-oxoglutarate dehydrogenase E2 component (dihydrolipoamide succinyltransferase): odhB (SATW20_14130).
6) Enzyme N6-(dihydrolipoyl)lysine <=> Enzyme N6-(lipoyl)lysine. Enzyme N6-(dihydrolipoyl)lysine + NAD+ <=> Enzyme N6-(lipoyl)lysine + NADH + H+ (R07618, EC 1.8.1.4). Catalysed by dihydrolipoyl dehydrogenase: pdhD (SATW20_10910), bfmBC (SATW20_15150).
  Alternative to steps 4-5: 2-Oxoglutarate <=> Succinyl-CoA. 2 Reduced ferredoxin + Succinyl-CoA + CO2 + 2 H+ <=> 2 Oxidized ferredoxin + 2-Oxoglutarate + CoA (R01197, EC 1.2.7.11, 1.2.7.3). Catalysed by 2-oxoglutarate/2-oxoacid ferredoxin oxidoreductase subunit alpha: SATW20_12830; 2-oxoglutarate/2-oxoacid ferredoxin oxidoreductase subunit beta: SATW20_12840.
7) Succinyl-CoA <=> Succinate. ATP + Succinate + CoA <=> ADP + Orthophosphate + Succinyl-CoA (R00405, EC 6.2.1.5). Catalysed by succinyl-CoA synthetase alpha subunit: SATW20_12400; succinyl-CoA synthetase beta subunit: SATW20_12390.
8) Succinate <=> Fumarate. Quinone + Succinate <=> Hydroquinone + Fumarate (R02164, EC 1.3.5.1). Catalysed by succinate dehydrogenase flavoprotein subunit: sdhA (SATW20_11420); succinate dehydrogenase iron-sulfur subunit: sdhB (SATW20_11430); succinate dehydrogenase cytochrome b subunit: sdhC (SATW20_11410).
9) Fumarate <=> (S)-Malate. (S)-Malate <=> Fumarate + H2O (R01082, EC 4.2.1.2). Catalysed by fumarate hydratase, class II: citG (SATW20_18450).
10) (S)-Malate <=> Oxaloacetate. (S)-Malate + Quinone <=> Oxaloacetate + Hydroquinone (R00361, EC 1.1.5.4). Catalysed by malate dehydrogenase (quinone): mqo1 (SATW20_24970), mqo2 (SATW20_27460).

[Reaction sequence 3 (genes listed for only part of it)]
1) GTP <=> Formamidopyrimidine nucleoside triphosphate. GTP + H2O <=> Formamidopyrimidine nucleoside triphosphate (R00428, EC 3.5.4.16). Catalysed by GTP cyclohydrolase IB: SATW20_06360.
2) Formamidopyrimidine nucleoside triphosphate <=> 2,5-Diaminopyrimidine nucleoside triphosphate. Formamidopyrimidine nucleoside triphosphate + H2O <=> 2,5-Diaminopyrimidine nucleoside triphosphate + Formate (R05046, EC 3.5.4.16). Catalysed by GTP cyclohydrolase IB: SATW20_06360.
3) 2,5-Diaminopyrimidine nucleoside triphosphate <=> 2,5-Diamino-6-(5'-triphosphoryl-3',4'-trihydroxy-2'-oxopentyl)-amino-4-oxopyrimidine (R05048, EC 3.5.4.16). Catalysed by GTP cyclohydrolase IB: SATW20_06360.
4) 2,5-Diamino-6-(5'-triphosphoryl-3',4'-trihydroxy-2'-oxopentyl)-amino-4-oxopyrimidine <=> 7,8-Dihydroneopterin 3'-triphosphate. 7,8-Dihydroneopterin 3'-triphosphate + H2O <=> 2,5-Diamino-6-(5'-triphosphoryl-3',4'-trihydroxy-2'-oxopentyl)-amino-4-oxopyrimidine (R04639, EC 3.5.4.16). Catalysed by GTP cyclohydrolase IB: SATW20_06360.
5) 7,8-Dihydroneopterin 3'-triphosphate <=> Dihydroneopterin phosphate. Reaction R04638. No gene is listed for this step.
6) Dihydroneopterin phosphate <=> 7,8-Dihydroneopterin. Reaction R04621. No gene is listed for this step.
  Alternative to steps 5-6: 7,8-Dihydroneopterin 3'-triphosphate <=> 7,8-Dihydroneopterin. 7,8-Dihydroneopterin 3'-triphosphate + 3 H2O <=> 7,8-Dihydroneopterin + 3 Orthophosphate (R04620, EC 3.1.3.1). Catalysed by alkaline phosphatase: phoB (SATW20_27650).
7) 7,8-Dihydroneopterin <=> 6-(Hydroxymethyl)-7,8-dihydropterin. 7,8-Dihydroneopterin <=> Glycolaldehyde + 6-(Hydroxymethyl)-7,8-dihydropterin (R03504, EC 4.1.2.25). Catalysed by 7,8-dihydroneopterin aldolase/epimerase/oxygenase: folB (SATW20_05830).
8) 6-(Hydroxymethyl)-7,8-dihydropterin <=> 6-Hydroxymethyl-7,8-dihydropterin diphosphate. ATP + 6-(Hydroxymethyl)-7,8-dihydropterin <=> AMP + 6-Hydroxymethyl-7,8-dihydropterin diphosphate (R03503, EC 2.7.6.3). Catalysed by 2-amino-4-hydroxy-6-hydroxymethyldihydropteridine diphosphokinase: folK (SATW20_05840).
9) From the product of step 7: 6-(Hydroxymethyl)-7,8-dihydropterin <=> Dihydropteroate. 6-(Hydroxymethyl)-7,8-dihydropterin + 4-Aminobenzoate <=> Dihydropteroate + H2O (R03066, EC 2.5.1.15). Catalysed by dihydropteroate synthase: folP (SATW20_05820).
10) From the product of step 8: 6-Hydroxymethyl-7,8-dihydropterin diphosphate <=> Dihydropteroate. 6-Hydroxymethyl-7,8-dihydropterin diphosphate + 4-Aminobenzoate <=> Diphosphate + Dihydropteroate (R03067, EC 2.5.1.15). Catalysed by dihydropteroate synthase: folP.
11) Dihydropteroate <=> Dihydrofolate. ATP + Dihydropteroate + L-Glutamate <=> ADP + Orthophosphate + Dihydrofolate (R02237, EC 6.3.2.12, 6.3.2.17). Catalysed by dihydrofolate synthase / folylpolyglutamate synthase: folC (SATW20_16540).
12) Dihydrofolate <=> Tetrahydrofolate. Tetrahydrofolate + NAD+ <=> Dihydrofolate + NADH + H+ (R00936, EC 1.5.1.3). Catalysed by dihydrofolate reductase: dfrB (SATW20_14270); dihydrofolate reductase (trimethoprim resistance protein): dfrG (SATW20_04710). Alternatively: Tetrahydrofolate + NADP+ <=> Dihydrofolate + NADPH + H+ (R00939, EC 1.5.1.3). Catalysed by dihydrofolate reductase: dfrB; dihydrofolate reductase (trimethoprim resistance protein): dfrG.

[Reaction sequence 4]
1) beta-D-Glucose 6-phosphate <=> D-Glucono-1,5-lactone 6-phosphate. beta-D-Glucose 6-phosphate + NADP+ <=> D-Glucono-1,5-lactone 6-phosphate + NADPH + H+ (R02736, EC 1.1.1.363, 1.1.1.49). Catalysed by glucose-6-phosphate 1-dehydrogenase: zwf (SATW20_15030). Alternatively: beta-D-Glucose 6-phosphate + NAD+ <=> D-Glucono-1,5-lactone 6-phosphate + NADH + H+ (R10907, EC 1.1.1.363). Catalysed by glucose-6-phosphate 1-dehydrogenase: zwf.
2) D-Glucono-1,5-lactone 6-phosphate <=> 6-Phospho-D-gluconate. D-Glucono-1,5-lactone 6-phosphate + H2O <=> 6-Phospho-D-gluconate (R02035, EC 3.1.1.31). Catalysed by 6-phosphogluconolactonase: SATW20_19160.
3) 6-Phospho-D-gluconate <=> D-Ribulose 5-phosphate. 6-Phospho-D-gluconate + NADP+ <=> D-Ribulose 5-phosphate + CO2 + NADPH + H+ (R01528, EC 1.1.1.44). Catalysed by 6-phosphogluconate dehydrogenase: gnd (SATW20_15080). Alternatively: 6-Phospho-D-gluconate + NAD+ <=> D-Ribulose 5-phosphate + CO2 + NADH + H+ (R10221, EC 1.1.1.343). Catalysed by 6-phosphogluconate dehydrogenase: gnd.
4) D-Ribulose 5-phosphate <=> D-Xylulose 5-phosphate (R01529, EC 5.1.3.1). Catalysed by ribulose-phosphate 3-epimerase: SATW20_12160.
5) From the product of step 3: D-Ribulose 5-phosphate <=> D-Ribose 5-phosphate. D-Ribose 5-phosphate <=> D-Ribulose 5-phosphate (R01056, EC 5.3.1.6). Catalysed by ribose 5-phosphate isomerase A: SATW20_24680.
6) D-Ribose 5-phosphate + D-Xylulose 5-phosphate <=> Sedoheptulose 7-phosphate + D-Glyceraldehyde 3-phosphate. Sedoheptulose 7-phosphate + D-Glyceraldehyde 3-phosphate <=> D-Ribose 5-phosphate + D-Xylulose 5-phosphate (R01641, EC 2.2.1.1). Catalysed by transketolase: SATW20_13440.
7) Sedoheptulose 7-phosphate + D-Glyceraldehyde 3-phosphate <=> D-Erythrose 4-phosphate + D-Fructose 6-phosphate (R08575, EC 2.2.1.2). Catalysed by transaldolase: SATW20_17710.
8) D-Erythrose 4-phosphate + D-Xylulose 5-phosphate <=> D-Fructose 6-phosphate + D-Glyceraldehyde 3-phosphate. D-Fructose 6-phosphate + D-Glyceraldehyde 3-phosphate <=> D-Erythrose 4-phosphate + D-Xylulose 5-phosphate (R01067, EC 2.2.1.1). Catalysed by transketolase: SATW20_13440.
9) D-Fructose 6-phosphate <=> alpha-D-Glucose 6-phosphate. alpha-D-Glucose 6-phosphate <=> D-Fructose 6-phosphate (R13199, EC 5.3.1.9). Catalysed by glucose-6-phosphate isomerase: SATW20_09620.
10) alpha-D-Glucose 6-phosphate <=> beta-D-Glucose 6-phosphate (R02739, EC 5.3.1.9). Catalysed by glucose-6-phosphate isomerase: SATW20_09620.

[Reaction sequence 5]
1) 5-Phospho-alpha-D-ribose 1-diphosphate + L-Glutamine <=> 5-Phosphoribosylamine. 5-Phosphoribosylamine + Diphosphate + L-Glutamate <=> L-Glutamine + 5-Phospho-alpha-D-ribose 1-diphosphate + H2O (R01072, EC 2.4.2.14). Catalysed by amidophosphoribosyltransferase: purF (SATW20_10660).
2) 5-Phosphoribosylamine <=> 5'-Phosphoribosylglycinamide. ATP + 5-Phosphoribosylamine + Glycine <=> ADP + Orthophosphate + 5'-Phosphoribosylglycinamide (R04144, EC 6.3.4.13). Catalysed by phosphoribosylamine---glycine ligase: purD (SATW20_10700).
3) 5'-Phosphoribosylglycinamide <=> 5'-Phosphoribosyl-N-formylglycinamide. 10-Formyltetrahydrofolate + 5'-Phosphoribosylglycinamide <=> Tetrahydrofolate + 5'-Phosphoribosyl-N-formylglycinamide (R04325, EC 2.1.2.2). Catalysed by phosphoribosylglycinamide formyltransferase 1: purN (SATW20_10680).
4) 5'-Phosphoribosyl-N-formylglycinamide <=> 2-(Formamido)-N1-(5'-phosphoribosyl)acetamidine. ATP + 5'-Phosphoribosyl-N-formylglycinamide + L-Glutamine + H2O <=> ADP + Orthophosphate + 2-(Formamido)-N1-(5'-phosphoribosyl)acetamidine + L-Glutamate (R04463, EC 6.3.5.3). Catalysed by phosphoribosylformylglycinamidine synthase subunit PurS: SATW20_10630; phosphoribosylformylglycinamidine synthase subunit PurQ / glutaminase: purQ (SATW20_10640); phosphoribosylformylglycinamidine synthase subunit PurL: purL (SATW20_10650).
5) 2-(Formamido)-N1-(5'-phosphoribosyl)acetamidine <=> Aminoimidazole ribotide. ATP + 2-(Formamido)-N1-(5'-phosphoribosyl)acetamidine <=> ADP + Orthophosphate + Aminoimidazole ribotide (R04208, EC 6.3.3.1). Catalysed by phosphoribosylformylglycinamidine cyclo-ligase: purM (SATW20_10670).
6) Aminoimidazole ribotide <=> 5-Carboxyamino-1-(5-phospho-D-ribosyl)imidazole. ATP + Aminoimidazole ribotide + HCO3- <=> ADP + Orthophosphate + 5-Carboxyamino-1-(5-phospho-D-ribosyl)imidazole (R07404, EC 6.3.4.18). Catalysed by 5-(carboxyamino)imidazole ribonucleotide synthase: purK (SATW20_10610).
7) 5-Carboxyamino-1-(5-phospho-D-ribosyl)imidazole <=> 1-(5-Phospho-D-ribosyl)-5-amino-4-imidazolecarboxylate (R07405, EC 5.4.99.18). Catalysed by 5-(carboxyamino)imidazole ribonucleotide mutase: purE (SATW20_10600).
8) 1-(5-Phospho-D-ribosyl)-5-amino-4-imidazolecarboxylate <=> 1-(5'-Phosphoribosyl)-5-amino-4-(N-succinocarboxamide)-imidazole. ATP + 1-(5-Phospho-D-ribosyl)-5-amino-4-imidazolecarboxylate + L-Aspartate <=> ADP + Orthophosphate + 1-(5'-Phosphoribosyl)-5-amino-4-(N-succinocarboxamide)-imidazole (R04591, EC 6.3.2.6). Catalysed by phosphoribosylaminoimidazole-succinocarboxamide synthase: purC (SATW20_10620).
9) 1-(5'-Phosphoribosyl)-5-amino-4-(N-succinocarboxamide)-imidazole <=> 1-(5'-Phosphoribosyl)-5-amino-4-imidazolecarboxamide. 1-(5'-Phosphoribosyl)-5-amino-4-(N-succinocarboxamide)-imidazole <=> Fumarate + 1-(5'-Phosphoribosyl)-5-amino-4-imidazolecarboxamide (R04559, EC 4.3.2.2). Catalysed by adenylosuccinate lyase: purB (SATW20_19030).
10) 1-(5'-Phosphoribosyl)-5-amino-4-imidazolecarboxamide <=> 1-(5'-Phosphoribosyl)-5-formamido-4-imidazolecarboxamide. 10-Formyltetrahydrofolate + 1-(5'-Phosphoribosyl)-5-amino-4-imidazolecarboxamide <=> Tetrahydrofolate + 1-(5'-Phosphoribosyl)-5-formamido-4-imidazolecarboxamide (R04560, EC 2.1.2.3). Catalysed by phosphoribosylaminoimidazolecarboxamide formyltransferase / IMP cyclohydrolase: purH (SATW20_10690).
11) 1-(5'-Phosphoribosyl)-5-formamido-4-imidazolecarboxamide <=> IMP. IMP + H2O <=> 1-(5'-Phosphoribosyl)-5-formamido-4-imidazolecarboxamide (R01127, EC 3.5.4.10). Catalysed by phosphoribosylaminoimidazolecarboxamide formyltransferase / IMP cyclohydrolase: purH.

[Reaction sequence 6]
1) alpha-D-Glucose <=> alpha-D-Glucose 6-phosphate. ATP + alpha-D-Glucose <=> ADP + alpha-D-Glucose 6-phosphate (R01786, EC 2.7.1.2). Catalysed by glucokinase: glkA (SATW20_15430).
2) alpha-D-Glucose 6-phosphate <=> D-Fructose 6-phosphate. Reaction R13199 (SATW20_09620), as in step 9 of reaction sequence 4.
3) D-Fructose 6-phosphate <=> D-Fructose 1,6-bisphosphate. ATP + D-Fructose 6-phosphate <=> ADP + D-Fructose 1,6-bisphosphate (R00756, EC 2.7.1.11). Catalysed by 6-phosphofructokinase 1: pfkA (SATW20_16900).
4) D-Fructose 1,6-bisphosphate <=> Glycerone phosphate + D-Glyceraldehyde 3-phosphate (R01068, EC 4.1.2.13). Catalysed by fructose-bisphosphate aldolase, class I: fda (SATW20_27450); fructose-bisphosphate aldolase, class II: SATW20_22630.
5) Glycerone phosphate <=> D-Glyceraldehyde 3-phosphate. D-Glyceraldehyde 3-phosphate <=> Glycerone phosphate (R01015, EC 5.3.1.1). Catalysed by triosephosphate isomerase (TIM): tpiA (SATW20_08490).
6) D-Glyceraldehyde 3-phosphate <=> 3-Phospho-D-glyceroyl phosphate. D-Glyceraldehyde 3-phosphate + Orthophosphate + NAD+ <=> 3-Phospho-D-glyceroyl phosphate + NADH + H+ (R01061, EC 1.2.1.12, 1.2.1.59). Catalysed by glyceraldehyde 3-phosphate dehydrogenase (phosphorylating): gap1 (SATW20_08470); glyceraldehyde-3-phosphate dehydrogenase (NAD(P)+) (phosphorylating): gap2 (SATW20_16770). Alternatively: D-Glyceraldehyde 3-phosphate + Orthophosphate + NADP+ <=> 3-Phospho-D-glyceroyl phosphate + NADPH + H+ (R01063, EC 1.2.1.59). Catalysed by glyceraldehyde-3-phosphate dehydrogenase (NAD(P)+) (phosphorylating): gap2.
7) 3-Phospho-D-glyceroyl phosphate <=> 3-Phospho-D-glycerate. ATP + 3-Phospho-D-glycerate <=> ADP + 3-Phospho-D-glyceroyl phosphate (R01512, EC 2.7.2.3). Catalysed by phosphoglycerate kinase: pgk (SATW20_08480).
8) 3-Phospho-D-glycerate <=> 2-Phospho-D-glycerate. 2-Phospho-D-glycerate <=> 3-Phospho-D-glycerate (R01518, EC 5.4.2.11, 5.4.2.12). Catalysed by 2,3-bisphosphoglycerate-dependent phosphoglycerate mutase: SATW20_04430, SATW20_25460; 2,3-bisphosphoglycerate-independent phosphoglycerate mutase: pgm (SATW20_08500).
9) 2-Phospho-D-glycerate <=> Phosphoenolpyruvate. 2-Phospho-D-glycerate <=> Phosphoenolpyruvate + H2O (R00658, EC 4.2.1.11). Catalysed by enolase 1/2/3: eno (SATW20_08510).
10) Phosphoenolpyruvate <=> Pyruvate. ATP + Pyruvate <=> ADP + Phosphoenolpyruvate (R00200, EC 2.7.1.40). Catalysed by pyruvate kinase: pyk (SATW20_16890).

[Reaction sequence 7 (genes listed for only part of it)]
1) L-Aspartate <=> 4-Phospho-L-aspartate. ATP + L-Aspartate <=> ADP + 4-Phospho-L-aspartate (R00480, EC 2.7.2.4). Catalysed by aspartate kinase: SATW20_13290, lysC (SATW20_13920).
2) 4-Phospho-L-aspartate <=> L-Aspartate 4-semialdehyde. L-Aspartate 4-semialdehyde + Orthophosphate + NADP+ <=> 4-Phospho-L-aspartate + NADPH + H+ (R02291, EC 1.2.1.11). Catalysed by aspartate-semialdehyde dehydrogenase: asd (SATW20_13930).
3) L-Aspartate 4-semialdehyde <=> L-Homoserine. L-Homoserine + NAD+ <=> L-Aspartate 4-semialdehyde + NADH + H+ (R01773, EC 1.1.1.3). Catalysed by homoserine dehydrogenase: SATW20_13300. Alternatively: L-Homoserine + NADP+ <=> L-Aspartate 4-semialdehyde + NADPH + H+ (R01775, EC 1.1.1.3). Catalysed by homoserine dehydrogenase: SATW20_13300.
4) L-Homoserine <=> O-Succinyl-L-homoserine. Succinyl-CoA + L-Homoserine <=> CoA + O-Succinyl-L-homoserine (R01777, EC 2.3.1.46). Catalysed by homoserine O-acetyltransferase/O-succinyltransferase: SATW20_00120.
5) O-Succinyl-L-homoserine <=> L-Cystathionine. O-Succinyl-L-homoserine + L-Cysteine <=> L-Cystathionine + Succinate (R03260, EC 2.5.1.48). Catalysed by cystathionine gamma-synthase: SATW20_04270.
6) From the product of step 3: L-Homoserine <=> O-Phospho-L-homoserine. ATP + L-Homoserine <=> ADP + O-Phospho-L-homoserine (R01771, EC 2.7.1.39). Catalysed by homoserine kinase: thrB (SATW20_13320).
7) O-Phospho-L-homoserine <=> L-Cystathionine. Reaction R13363. No gene is listed for this step.
8) L-Cystathionine <=> L-Homocysteine. L-Cystathionine + H2O <=> L-Homocysteine + Ammonia + Pyruvate (R01286, EC 4.4.1.13). Catalysed by cysteine-S-conjugate beta-lyase: SATW20_04260.
9) L-Homocysteine <=> L-Methionine. 5-Methyltetrahydrofolate + L-Homocysteine <=> Tetrahydrofolate + L-Methionine (R00946, EC 2.1.1.13). Catalysed by methionine synthase / methylenetetrahydrofolate reductase (NADH): SATW20_04250. Alternatively: 5-Methyltetrahydropteroyltri-L-glutamate + L-Homocysteine <=> Tetrahydropteroyltri-L-glutamate + L-Methionine (R04405, EC 2.1.1.14). Catalysed by 5-methyltetrahydropteroyltriglutamate--homocysteine methyltransferase: metE (SATW20_04240).

[Reaction sequence 8]
1) GTP <=> 2,5-Diamino-6-(5-phospho-D-ribosylamino)pyrimidin-4(3H)-one. GTP + 4 H2O <=> Formate + 2,5-Diamino-6-(5-phospho-D-ribosylamino)pyrimidin-4(3H)-one + 2 Orthophosphate (R00425, EC 3.5.4.25). Catalysed by 3,4-dihydroxy 2-butanone 4-phosphate synthase / GTP cyclohydrolase II: ribA (SATW20_17590).
2) 2,5-Diamino-6-(5-phospho-D-ribosylamino)pyrimidin-4(3H)-one <=> 5-Amino-6-(5'-phosphoribosylamino)uracil. 2,5-Diamino-6-(5-phospho-D-ribosylamino)pyrimidin-4(3H)-one + H2O <=> 5-Amino-6-(5'-phosphoribosylamino)uracil + Ammonia (R03459, EC 3.5.4.26). Catalysed by diaminohydroxyphosphoribosylaminopyrimidine deaminase / 5-amino-6-(5-phosphoribosylamino)uracil reductase: ribD (SATW20_17610).
3) 5-Amino-6-(5'-phosphoribosylamino)uracil <=> 5-Amino-6-(5'-phospho-D-ribitylamino)uracil. 5-Amino-6-(5'-phospho-D-ribitylamino)uracil + NADP+ <=> 5-Amino-6-(5'-phosphoribosylamino)uracil + NADPH + H+ (R03458, EC 1.1.1.193). Catalysed by diaminohydroxyphosphoribosylaminopyrimidine deaminase / 5-amino-6-(5-phosphoribosylamino)uracil reductase: ribD.
4) 5-Amino-6-(5'-phospho-D-ribitylamino)uracil <=> 5-Amino-6-(1-D-ribitylamino)uracil. 5-Amino-6-(5'-phospho-D-ribitylamino)uracil + H2O <=> 5-Amino-6-(1-D-ribitylamino)uracil + Orthophosphate (R07280, EC 3.1.3.104). Catalysed by 5-amino-6-(5-phospho-D-ribitylamino)uracil phosphatase: SATW20_09710.
5) New starting compound: D-Ribulose 5-phosphate <=> L-3,4-Dihydroxybutan-2-one 4-phosphate. D-Ribulose 5-phosphate <=> L-3,4-Dihydroxybutan-2-one 4-phosphate + Formate (R07281, EC 4.1.99.12). Catalysed by 3,4-dihydroxy 2-butanone 4-phosphate synthase / GTP cyclohydrolase II: ribA.
6) 5-Amino-6-(1-D-ribitylamino)uracil + L-3,4-Dihydroxybutan-2-one 4-phosphate <=> 6,7-Dimethyl-8-(D-ribityl)lumazine. 5-Amino-6-(1-D-ribitylamino)uracil + L-3,4-Dihydroxybutan-2-one 4-phosphate <=> 6,7-Dimethyl-8-(D-ribityl)lumazine + 2 H2O + Orthophosphate (R04457, EC 2.5.1.78). Catalysed by 6,7-dimethyl-8-ribityllumazine synthase: ribH (SATW20_17580).
7) 6,7-Dimethyl-8-(D-ribityl)lumazine <=> Riboflavin. 2 6,7-Dimethyl-8-(D-ribityl)lumazine <=> Riboflavin + 5-Amino-6-(1-D-ribitylamino)uracil (R00066, EC 2.5.1.9). Catalysed by riboflavin synthase: ribE (SATW20_17600).
8) Riboflavin <=> FMN. ATP + Riboflavin <=> ADP + FMN (R00549, EC 2.7.1.26). Catalysed by riboflavin kinase / FMN adenylyltransferase: SATW20_12660.
9) FMN <=> FAD. ATP + FMN <=> Diphosphate + FAD (R00161, EC 2.7.7.2). Catalysed by riboflavin kinase / FMN adenylyltransferase: SATW20_12660.

[Reaction sequence 9]
1) Oxaloacetate <=> Phosphoenolpyruvate. ATP + Oxaloacetate <=> ADP + Phosphoenolpyruvate + CO2 (R00341, EC 4.1.1.49). Catalysed by phosphoenolpyruvate carboxykinase (ATP): pckA (SATW20_17800).
2) Phosphoenolpyruvate <=> 2-Phospho-D-glycerate. Reaction R00658 (eno), as in step 9 of reaction sequence 6.
3) 2-Phospho-D-glycerate <=> 3-Phospho-D-glycerate. Reaction R01518 (SATW20_04430, SATW20_25460, pgm), as in step 8 of reaction sequence 6.
4) 3-Phospho-D-glycerate <=> 3-Phospho-D-glyceroyl phosphate. Reaction R01512 (pgk), as in step 7 of reaction sequence 6.
5) 3-Phospho-D-glyceroyl phosphate <=> D-Glyceraldehyde 3-phosphate. Reaction R01061 (gap1, gap2), as in step 6 of reaction sequence 6. Alternatively: Reaction R01063 (gap2), as in step 6 of reaction sequence 6.
6) D-Glyceraldehyde 3-phosphate <=> Glycerone phosphate. Reaction R01015 (tpiA), as in step 5 of reaction sequence 6.
7) Glycerone phosphate + D-Glyceraldehyde 3-phosphate <=> D-Fructose 1,6-bisphosphate. Reaction R01068 (fda, SATW20_22630), as in step 4 of reaction sequence 6.
8) D-Fructose 1,6-bisphosphate <=> D-Fructose 6-phosphate. D-Fructose 1,6-bisphosphate + H2O <=> D-Fructose 6-phosphate + Orthophosphate (R00762, EC 3.1.3.11). Catalysed by fructose-1,6-bisphosphatase III: fbp (SATW20_26370).

[Reaction sequence 10]
1) Chorismate <=> Isochorismate (R01717, EC 5.4.4.2). Catalysed by menaquinone-specific isochorismate synthase: SATW20_10390.
2) Isochorismate <=> 2-Succinyl-5-enolpyruvyl-6-hydroxy-3-cyclohexene-1-carboxylate. Isochorismate + 2-Oxoglutarate <=> 2-Succinyl-5-enolpyruvyl-6-hydroxy-3-cyclohexene-1-carboxylate + CO2 (R08165, EC 2.2.1.9). Catalysed by 2-succinyl-5-enolpyruvyl-6-hydroxy-3-cyclohexene-1-carboxylate synthase: SATW20_10400.
3) 2-Succinyl-5-enolpyruvyl-6-hydroxy-3-cyclohexene-1-carboxylate <=> (1R,6R)-6-Hydroxy-2-succinylcyclohexa-2,4-diene-1-carboxylate. 2-Succinyl-5-enolpyruvyl-6-hydroxy-3-cyclohexene-1-carboxylate <=> (1R,6R)-6-Hydroxy-2-succinylcyclohexa-2,4-diene-1-carboxylate + Pyruvate (R08166, EC 4.2.99.20). Catalysed by 2-succinyl-6-hydroxy-2,4-cyclohexadiene-1-carboxylate synthase: SATW20_10410.

The pathway described above: Metabolic pathways - Staphylococcus aureus subsp. aureus TW20 (MRSA)
KEGG pathway suw01100
Class: Pathway map
